# Aminobenzoate degradation - Acidithiobacillus caldus SM-1
KEGG pathway acu00627
Organism: Acidithiobacillus caldus SM-1 (Prokaryotes > Bacteria > other Pseudomonadota > Acidithiobacillus)
Derived from the reference map by orthology, which does not show that the pathway is active here.
Class: Metabolism > Xenobiotics biodegradation and metabolism

## Reactions
* Phenol => 4-Hydroxybenzoate. 4-Hydroxybenzoate <=> Phenol + CO2 (R01238, EC 4.1.1.61). Catalysed by flavin prenyltransferase: Atc_1675.
